One subsystem of Path2Models BMID000000140625, a genome-scale metabolic model of Mycoplasma pneumoniae (strain ATCC 29342 / M129): 9 reactions and 7 genes.
The model assigns no subsystems; reactions are grouped by the KEGG pathway of their KEGG reaction, so a group may be only a fragment of its pathway. Arrows are two-way because the pipeline did not curate directions.

1. UTP:alpha-D-glucose-1-phosphate uridylyltransferase, EC 2.7.7.9
   H(+) + diphosphate(3-) + UDP-D-glucose(2-) ⇌ H(+) + UTP (3-) + alpha-D-glucose 1-phosphate(2-)  (intracellular)
   Genes: MPN667 or MetaCyc_GJ6Z_713_MONOMER

2. alpha-D-Glucose 1-phosphate 1,6-phosphomutase, EC 5.4.2.10, 5.4.2.2, 5.4.2.5, 5.4.2.6, 5.4.2.8
   alpha-D-glucose 6-phosphate(2-) ⇌ alpha-D-glucose 1-phosphate(2-)  (intracellular)
   Genes: MetaCyc_GJ6Z_68_MONOMER

3. UTP:D-Tagatose 6-phosphate 1-phosphotransferase, EC 2.7.1.11
   2 H(+) + D-tagatose 1,6-bisphosphate + UDP ⇌ UTP (3-) + D-tagatofuranose 6-phosphate(2-)  (intracellular)
   Genes: MPN302

4. ATP:D-tagatose-6-phosphate 1-phosphotransferase, EC 2.7.1.11, 2.7.1.144, 2.7.1.145, 2.7.1.56
   H(+) + D-tagatose 1,6-bisphosphate + ADP ⇌ ATP + D-tagatofuranose 6-phosphate(2-)  (intracellular)
   Genes: MPN302

5. CTP:D-Tagatose 6-phosphate 1-phosphotransferase, EC 2.7.1.11
   2 H(+) + D-tagatose 1,6-bisphosphate + CDP ⇌ CTP(3-) + D-tagatofuranose 6-phosphate(2-)  (intracellular)
   Genes: MPN302

6. ITP:D-Tagatose 6-phosphate 1-phosphotransferase, EC 2.7.1.11
   2 H(+) + D-tagatose 1,6-bisphosphate + IDP ⇌ ITP(3-) + D-tagatofuranose 6-phosphate(2-)  (intracellular)
   Genes: MPN302

7. UTP:alpha-D-galactose-1-phosphate uridylyltransferase, EC 2.7.7.10
   H(+) + diphosphate(3-) + UDP-alpha-D-galactose ⇌ H(+) + UTP (3-) + alpha-D-galactose 1-phosphate(2-)  (intracellular)
   Genes: MetaCyc_GJ6Z_713_MONOMER

8. UDP-glucose 4-epimerase, EC 5.1.3.2
   UDP-D-glucose(2-) ⇌ UDP-alpha-D-galactose  (intracellular)
   Genes: MPN257 or MetaCyc_GJ6Z_264_MONOMER

9. UDP-D-galactopyranose furanomutase, EC 5.4.99.9
   UDP-alpha-D-galactose ⇌ UDP-alpha-D-galactofuranose  (intracellular)
   Genes: MetaCyc_GJ6Z_285_MONOMER

Subsystem: Galactose metabolism